AGORA 1.03 Eubacterium limosum KIST612, a genome-scale metabolic model of Eubacterium limosum KIST612: subsystems with one or two reactions

beta-Alanine metabolism
1. Aminobutyraldehyde Dehydrogenase, EC 1.2.1.-, 1.2.1.19, 1.2.1.3
   4-Aminobutanal + H2O + NAD+ → 4-Aminobutanoate + 2 H+ + NADH  (cytosol)
   Genes: g.3647.peg.2587
2. Aspartate 1-Decarboxylase, EC 4.1.1.11, 4.1.1.15
   L-aspartate(1-) + H+ → beta-alanine + CO2  (cytosol)
   Genes: g.3647.peg.4137 or g.3647.peg.3235

Phosphonate and phosphinate metabolism
1. 2 aminoethylphosphonate pyruvate transaminase
   (2-Aminoethyl)phosphonate + pyruvate → L-alanine + Phosphonoacetaldehyde  (cytosol)
   Genes: g.3647.peg.1379

Benzoate degradation
1. 4-carboxymuconolactone decarboxylase, EC 4.1.1.44
   2-Carboxy-2,5-dihydro-5-oxofuran-2-acetate + H+ → 5-Oxo-4,5-dihydrofuran-2-acetate + CO2  (cytosol)
   Genes: g.3647.peg.3445 or g.3647.peg.1928 or g.3647.peg.850
2. muconate cycloisomerase, EC 5.5.1.1
   cis,cis-Muconate + H+ ⇌ mucolactone  (cytosol)
   Genes: g.3647.peg.272

Ascorbate and aldarate metabolism
1. galactarate dehydratase, EC 4.2.1.42
   D-Galactarate → 5-Dehydro-4-deoxy-D-glucarate + H2O  (cytosol)
   Genes: g.3647.peg.2847 or g.3647.peg.207
2. 5-Dehydro-4-deoxy-D-glucarate hydro-lyase (decarboxylating)
   5-Dehydro-4-deoxy-D-glucarate + H+ ⇌ 2,5-Dioxopentanoate + CO2 + H2O  (cytosol)
   Genes: g.3647.peg.1147

Inositol phosphate metabolism
1. D-2,3-Dikety 4-deoxy-epi-inisitol dehydratase
   D-2,3-Diketo 4-deoxy-epi-inositol + H2O → 5-Deoxy glucuronic acid + H+  (cytosol)
   Genes: g.3647.peg.3381
2. inositol 2 dehydrogenase, EC 1.1.1.18
   myo-inositol + NAD+ → 2-Inosose + H+ + NADH  (cytosol)
   Genes: g.3647.peg.1361

Nucleotide sugar metabolism
1. Glucose-1-Phosphate Thymidylyltransferase, EC 2.7.7.24
   dTTP + D-Glucose 1-phosphate + H+ → dTDP-glucose(2-) + Diphosphate  (cytosol)
   Genes: g.3647.peg.2531
2. DTDPglucose 4, 6-Dehydratase, EC 4.2.1.46
   dTDP-glucose(2-) → dTDP-4-dehydro-6-deoxy-alpha-D-glucose(2-) + H2O  (cytosol)
   Genes: g.3647.peg.207 or g.3647.peg.2847

tRNA Charging
1. glutamyl-tRNA reductase, EC 1.2.1.70
   L-Glutamyl-tRNA(Glu) + H+ + NADPH → L-Glutamate 1-semialdehyde + NADP+ + tRNA (Glu)  (cytosol)
   Genes: g.3647.peg.3110
2. Glutamyl-tRNA synthetase, EC 6.1.1, 6.1.1.17, 6.1.1.24
   ATP + L-glutamate(1-) + tRNA (Glu) → AMP + L-Glutamyl-tRNA(Glu) + Diphosphate  (cytosol)
   Genes: g.3647.peg.2876

Tetrahydrobiopterin metabolism
1. GTP Cyclohydrolase I, EC 3.5.4.16
   GTP + H2O → 7,8-dihydroneopterin 3-triphosphate(4-) + Formate + H+  (cytosol)
   Genes: 903814.3.peg.3110

Miscellaneous
1. Carboxylic Acid Dissociation
   CO2 + H2O ⇌ H+ + Bicarbonate  (cytosol)
2. Inorganic Triphosphatase, EC 3.6.1.25
   H2O + triphosphate(5-) → H+ + phosphate + Diphosphate  (cytosol)

Squalene and cholesterol synthesis
1. Isopentenyl-Diphosphate D-Isomerase, EC 5.3.3.2
   Isopentenyl diphosphate ⇌ Dimethylallyl diphosphate  (cytosol)
   Genes: unknown gene

Lipopolysaccharide biosynthesis
1. 3-deoxy-manno-octulosonate cytidylyltransferase, EC 2.7.7.38
   CTP + 3-Deoxy-D-manno-2-octulosonate → CMP-3-deoxy-D-manno-octulosonate + Diphosphate  (cytosol)
   Genes: g.3647.peg.618
2. dTDP-4-dehydrorhamnose reductase, reversible
   dTDP-4-dehydro-6-deoxy-L-mannose(2-) + H+ + NADPH ⇌ dTDP-L-rhamnose + NADP+  (cytosol)
   Genes: (g.3647.peg.1070 or g.3647.peg.2178 or g.3647.peg.2707) or (g.3647.peg.1070 or g.3647.peg.2178 or g.3647.peg.2707)

Taurine and hypotaurine metabolism
1. 3-Sulfoalanine Carboxy-Lyase, EC 4.1.1.15, 4.1.1.29
   L-cysteate(1-) + H+ → CO2 + Taurine  (cytosol)
   Genes: g.3647.peg.3235

O-Glycan degradation
1. Sialidase, Cytosol (Neu2)
   GT1b + H2O → N-acetylneuraminate + GD1b  (cytosol)
   Genes: g.3647.peg.4221

Naphthalene degradation
1. Spore photoproduct lyase (EC 4.1.99.-)
   2-Methylnaphthalene + Fumarate → Naphthyl-2-methyl-succinic acid  (cytosol)
   Genes: g.3647.peg.1411
2. Acetyl-CoA:acetoacetyl-CoA transferase, alpha subunit (EC 2.8.3.8)
   Naphthyl-2-methyl-succinic acid + Succinyl-CoA ⇌ Naphthyl-2-methyl-succinyl-CoA + Succinate  (cytosol)
   Genes: g.3647.peg.2171 and unknown gene

Aminophosphonate metabolism
1. phosphonoacetaldehyde hydrolase
   H2O + Phosphonoacetaldehyde → acetaldehyde + phosphate  (cytosol)
   Genes: g.3647.peg.1356

Plant polysaccharide degradation
1. Pectin degradation by extracellular endopolygalacturonase and pectinesterase, gut microbiota specific
   390 H2O + H+ + pectins → 390 D-Galacturonate + 195 methanol  (extracellular space)

Oxidative phosphorylation
1. Inorganic Diphosphatase, EC 3.6.1.1
   H2O + Diphosphate → H+ + 2 phosphate  (cytosol)
   Genes: g.3647.peg.2019

Vitamin A metabolism
1. Retinol Dehydrogenase (All-Trans), EC 1.1.1.1, 1.1.1.105
   NAD+ + All-trans-Retinol ⇌ H+ + NADH + All-trans-Retinal  (cytosol)
   Genes: g.3647.peg.4077 or g.3647.peg.860 or g.3647.peg.1670 or g.3647.peg.2954 or g.3647.peg.2570

Lipoate metabolism
1. RE1944, EC 2.7.7.63, 6.3.1.20
   ATP + Lipoate ⇌ lipoyl-AMP(1-) + Diphosphate  (cytosol)
   Genes: g.3647.peg.886

Carbon fixation in photosynthetic organisms
1. Sedoheptulose 1,7-bisphosphate 1-phosphohydrolase
   H2O + Sedoheptulose 1,7-bisphosphate → phosphate + Sedoheptulose 7-phosphate  (cytosol)
   Genes: g.3647.peg.208

Biosynthesis of siderophore group nonribosomal peptides
1. Isochorismate pyruvate-lyase (salicylate-forming)
   Isochorismate → pyruvate + Salicylic acid, o-Hydroxybenzoic acid  (cytosol)
   Genes: g.3647.peg.1411

Selenoamino acid metabolism
1. Selenophosphate Synthase, EC 2.7.9.3
   ATP + H2O + Selenide → AMP + phosphate + Selenophosphate  (cytosol)
   Genes: g.3647.peg.1410

ROS detoxification
1. hydrogen peroxide reductase (thioredoxin), EC 1.11.1.15, 1.11.1.16
   Hydrogen peroxide + Reduced thioredoxin → 2 H2O + Oxidized thioredoxin  (cytosol)
   Genes: g.3647.peg.2467 or g.3647.peg.3524 or g.3647.peg.3874

Others
1. Peptide-methionine thioredoxin-disulfide S-oxidoreductase
   H2O + Peptide-L-methionine + Oxidized thioredoxin ⇌ Peptide-L-methionine (R)-S-oxide + Reduced thioredoxin  (cytosol)
   Genes: g.3647.peg.1352

Unassigned
1. ATP:(R)-Glycerate 3-Phosphotransferase Ec:2.7.1.31
   ATP + D-glycerate → 3-Phospho-D-glycerate + ADP + H+  (cytosol)
   Genes: g.3647.peg.1293 or g.3647.peg.1725 or g.3647.peg.1982

Bile acid synthesis
1. Alcohol Dehydrogenase Bile Acid Biosynthesis
   NAD+ + 5beta-cholestane-3alpha,7alpha,26-triol ⇌ H+ + NADH + 3alpha,7alpha-dihydroxy-5beta-cholestan-26-al  (cytosol)
   Genes: g.3647.peg.1670 or g.3647.peg.4077 or g.3647.peg.860 or g.3647.peg.2570 or g.3647.peg.2954